One subsystem of KBase model GCF_000018145.1, a genome-scale metabolic model of Dinoroseobacter shibae DFL 12 = DSM 16493: 11 reactions and 13 genes.
The model file names no subsystems; reactions are grouped by the subsystem or pathway that their identifiers have in BiGG, VMH, KEGG or MetaCyc, so a group may be only a fragment of its pathway.

- NAD + L-Malate ⇌ NADH + Oxaloacetate + H+ in the cytosol. (S)-malate:NAD+ oxidoreductase (EC 1.1.1.299, 1.1.1.37), encoded by DSHI_RS14590.
- H2O + Acetyl-CoA + Oxaloacetate → CoA + H+ + Citrate in the cytosol. acetyl-CoA:oxaloacetate C-acetyltransferase (thioester-hydrolysing) (EC 2.3.3.1, 2.3.3.16, 2.3.3.3), encoded by DSHI_RS15815 and DSHI_RS09205.
- Citrate ⇌ H2O + cis-Aconitate in the cytosol. citrate hydro-lyase (cis-aconitate-forming) (EC 4.2.1.3, 4.2.1.4), encoded by DSHI_RS10485 or DSHI_RS09445.
- Isocitrate ⇌ H2O + cis-Aconitate in the cytosol. isocitrate hydro-lyase (cis-aconitate-forming) (EC 4.2.1.3), encoded by DSHI_RS10485 or DSHI_RS09445.
- ATP + CoA + Succinate ⇌ ADP + Phosphate + Succinyl-CoA in the cytosol. Succinate:CoA ligase (ADP-forming) (EC 6.2.1.5), encoded by DSHI_RS14600 and DSHI_RS14620 and DSHI_RS12675.
- Succinyl-CoA + Dihydrolipoamide ⇌ CoA + S-Succinyldihydrolipoamide in the cytosol. succinyl-CoA:enzyme N6-(dihydrolipoyl)lysine S-succinyltransferase (EC 2.3.1.61), encoded by DSHI_RS14630.
- Lipoamide + 3-Carboxy-1-hydroxypropyl-ThPP ⇌ TPP + S-Succinyldihydrolipoamide in the cytosol. 3-Carboxy-1-hydroxypropyl-ThPP:lipoamde (EC 1.2.4.2), encoded by DSHI_RS14625.
- 2-Oxoglutarate + TPP + H+ → CO2 + 3-Carboxy-1-hydroxypropyl-ThPP in the cytosol. 2-Oxoglutarate:Thiamin diphosphate 2-oxidoreductase(decarboxylating (EC 1.2.4.2), encoded by DSHI_RS14625.
- L-Malate ⇌ H2O + Fumarate in the cytosol. (S)-malate hydro-lyase (fumarate-forming) (EC 4.2.1.2), encoded by DSHI_RS07265 or DSHI_RS11870.
- NADP + Isocitrate ⇌ NADPH + H+ + Oxalosuccinate in the cytosol. Isocitrate:NADP+ oxidoreductase (decarboxylating) (EC 1.1.1.42), encoded by DSHI_RS10120.
- H+ + Oxalosuccinate → CO2 + 2-Oxoglutarate in the cytosol. oxalosuccinate carboxy-lyase (2-oxoglutarate-forming) (EC 1.1.1.42, 4.1.1.-), encoded by DSHI_RS10120.

Genes: DSHI_RS10120, DSHI_RS14625, DSHI_RS14630, DSHI_RS14590, DSHI_RS14600, DSHI_RS14620, DSHI_RS12675, DSHI_RS07265, DSHI_RS11870, DSHI_RS10485, DSHI_RS09445, DSHI_RS15815, DSHI_RS09205

Subsystem: Citrate cycle (TCA cycle)